One subsystem of Model Exported from COBRA Toolbox (emilpaulitz/PCM), a genome-scale metabolic model of Arabidopsis thaliana: 3 reactions and 6 genes.

1. L-cysteine hydrogen-sulfide-lyase (adding HCN), EC 4.4.1.9
   Cysteine + Hydrogen cyanide <=> H+, proton + Hydrosulfide + 3-Cyano-L-alanine  (chloroplast)
   Genes: Potri.002G160800 or Potri.014G086300
   Rhea 17821, 17822; KEGG R03524; MetaNetX MNXR147877
   Note: Evidence and GPR from Uniprot or BRENDA

2. L-asparagine hydro-lyase (3-cyanoalanine-forming), EC 3.5.5.4, 4.2.1.65
   H2O, water + 3-Cyano-L-alanine => L-Asparagine  (chloroplast)
   Genes: Potri.004G199600 or Potri.006G207700 or Potri.009G161001 or Potri.016G074200
   Rhea 15385, 15386; KEGG R01267; MetaNetX MNXR106897
   Note: Evidence and GPR from Uniprot or BRENDA

Boundary reactions, chloroplast, both ways: Hydrogen cyanide.

Subsystem: HCN detoxification